SRR9219923.asm1 (Gibbons-Lab/2021_microbiome_course_data): Fructose and mannose metabolism
Organism: an organism or community that the file does not name
8 reactions and 7 genes.
The model file names no subsystems; reactions are grouped by the subsystem or pathway that their identifiers have in BiGG, VMH, KEGG or MetaCyc, so a group may be only a fragment of its pathway.

1. A6PAG
   ATP + D-Galactose -> ADP + D-Galactose 6-phosphate + H+  (cytosol)
   Genes: k141_54_10

2. A6PAG2
   ATP + Beta D-Galactose -> ADP + D-Galactose 6-phosphate + H+  (cytosol)
   Genes: k141_54_10

3. ABFPT2
   ATP + Beta-D-fructose -> ADP + D-Fructose 6-phosphate + H+  (cytosol)

4. CD6P
   CTP + D-Fructose 6-phosphate -> CDP + D-Fructose 1,6-bisphosphate + H+  (cytosol)
   Genes: k141_101_30 or k141_247_11

5. ID6P
   D-Fructose 6-phosphate + ITP -> D-Fructose 1,6-bisphosphate + H+ + IDP  (cytosol)
   Genes: k141_101_30 or k141_247_11

6. UTP:D-fructose-6-phosphate 1-phosphotransferase EC:2.7.1.11
   D-Fructose 6-phosphate + UTP -> D-Fructose 1,6-bisphosphate + H+ + UDP  (cytosol)
   Genes: k141_101_30 or k141_247_11

7. D Fructose 1 phosphate D glyceraldehyde 3 phosphate lyase, EC 4.1.2.13
   D-Fructose 1-phosphate <-> Dihydroxyacetone phosphate + D-Glyceraldehyde  (cytosol)
   Genes: k141_194_12

8. D sorbitol dehydrogenase  D fructose producing, EC 1.1.1.14, 1.1.1.15
   Nicotinamide adenine dinucleotide + D-Sorbitol -> D-Fructose + H+ + Nicotinamide adenine dinucleotide - reduced  (cytosol)
   Genes: k141_119_13 or k141_154_27 or k141_82_6

Genes: k141_54_10, k141_101_30, k141_247_11, k141_194_12, k141_119_13, k141_154_27, k141_82_6